Cardiolipin Biosynthesis CL(10:0/14:0/a-15:0/a-21:0) (SMP0177617, PW179309)

Organism: Homo sapiens
Category: Metabolic

Summary
Cardiolipin (CL) is an important component of the inner mitochondrial membrane where it constitutes about 20% of the total lipid composition. It is essential for the optimal function of numerous enzymes that are involved in mitochondrial energy metabolism (Wikipedia). Cardiolipin biosynthesis occurs mainly in the mitochondria, but there also exists an alternative synthesis route for CDP-diacylglycerol that takes place in the endoplasmic reticulum. This second route may supplement this pathway. All membrane-localized enzymes are coloured dark green in the image. First, dihydroxyacetone phosphate (or glycerone phosphate) from glycolysis is used by the cytosolic enzyme glycerol-3-phosphate dehydrogenase [NAD(+)] to synthesize sn-glycerol 3-phosphate. Second, the mitochondrial outer membrane enzyme glycerol-3-phosphate acyltransferase esterifies an acyl-group to the sn-1 position of sn-glycerol 3-phosphate to form 1-acyl-sn-glycerol 3-phosphate (lysophosphatidic acid or LPA). Third, the enzyme 1-acyl-sn-glycerol-3-phosphate acyltransferase converts LPA into phosphatidic acid (PA or 1,2-diacyl-sn-glycerol 3-phosphate) by esterifying an acyl-group to the sn-2 position of the glycerol backbone. PA is then transferred to the inner mitochondrial membrane to continue cardiolipin synthesis. Fourth, magnesium-dependent phosphatidate cytidylyltransferase catalyzes the conversion of PA into CDP-diacylglycerol. Fifth, CDP-diacylglycerol--glycerol-3-phosphate 3-phosphatidyltransferase synthesizes phosphatidylglycerophosphate (PGP). Sixth, phosphatidylglycerophosphatase and protein-tyrosine phosphatase dephosphorylates PGP to form phosphatidylglycerol (PG). Last, cardiolipin synthase catalyzes the synthesis of cardiolipin by transferring a phosphatidyl group from a second CDP-diacylglycerol to PG. It requires a divalent metal cation cofactor.

Proteins
Glycerol-3-phosphate dehydrogenase [NAD(+)], cytoplasmic (GPD1, P21695); 1-Acyl-sn-glycerol-3-phosphate acyltransferase epsilon (AGPAT5, Q9NUQ2); Phosphatidate cytidylyltransferase 2 (CDS2, O95674); CDP-diacylglycerol--glycerol-3-phosphate 3-phosphatidyltransferase, mitochondrial (PGS1, Q32NB8); Phosphatidylglycerophosphatase and protein-tyrosine phosphatase 1 (PTPMT1, Q8WUK0); Cardiolipin synthase (CRLS1, Q9UJA2); Glycerol-3-phosphate acyltransferase

Genes in the diagram
GPAM

Metabolites
CDP-DG(10:0/14:0); CDP-DG(a-15:0/a-21:0); Coenzyme A; Cytidine monophosphate; Cytidine triphosphate; Decanoyl-CoA; Dihydroxyacetone phosphate; Glycerol 3-phosphate; Hydrogen Ion; LysoPA(10:0/0:0); NAD; NADH; PA(10:0/14:0); PG(16:0/16:0); PGP(10:0/14:0); Phosphate; Pyrophosphate; Tetradecanoyl-CoA ; Water

Reactions among these elements
1. Dihydroxyacetone phosphate + NADH => Glycerol 3-phosphate + NAD; catalysed by Glycerol-3-phosphate dehydrogenase [NAD(+)], cytoplasmic (GPD1)
2. Decanoyl-CoA + Glycerol 3-phosphate => Coenzyme A + LysoPA(10:0/0:0); catalysed by Glycerol-3-phosphate acyltransferase (GPAM), glycerol-3-phosphate acyltransferase
3. LysoPA(10:0/0:0) + Tetradecanoyl-CoA  => Coenzyme A + PA(10:0/14:0); catalysed by 1-Acyl-sn-glycerol-3-phosphate acyltransferase epsilon

References
PMID 16678169, PMID 21173190, PMID 22409430, PMID 18238778, PMID 16460752, PMID 24549054, PMID 7772607, PMID 14702039, PMID 17974005